Purine and Pyrimidine Biosynthesis in Rhodococcus fascians D188
Subsystem of EMBL GEMs Rhodococcus fascians D188, a genome-scale metabolic model of Rhodococcus fascians D188. It holds 22 reactions and 24 genes.
The model file names no subsystems; reactions are grouped by the subsystem or pathway that their identifiers have in BiGG, VMH, KEGG or MetaCyc, so a group may be only a fragment of its pathway.

1. Adenylosuccinate synthase, EC 6.3.4.4
   L-Aspartate + GTP + IMP → N6-(1,2-Dicarboxyethyl)-AMP + GDP + 2 H+ + Phosphate  (cytosol)
   Genes: J2S65_RS00880 [WP_027494295_1]

2. Adenylsuccinate lyase, EC 4.3.2.2
   N6-(1,2-Dicarboxyethyl)-AMP ⇌ AMP + Fumarate  (cytosol)
   Genes: WP_032381614.1

3. Adenylosuccinate lyase, EC 4.3.2.2
   (S)-2-[5-Amino-1-(5-phospho-D-ribosyl)imidazole-4-carboxamido]succinate ⇌ 5-Amino-1-(5-Phospho-D-ribosyl)imidazole-4-carboxamide + Fumarate  (cytosol)
   Genes: WP_032381614.1

4. Phosphoribosylaminoimidazolecarboxamide formyltransferase, EC 2.1.2.3
   10-Formyltetrahydrofolate + 5-Amino-1-(5-Phospho-D-ribosyl)imidazole-4-carboxamide ⇌ 5-Formamido-1-(5-phospho-D-ribosyl)imidazole-4-carboxamide + 5,6,7,8-Tetrahydrofolate  (cytosol)
   Genes: WP_032381725.1

5. IMP cyclohydrolase, EC 3.5.4.10
   H2O + IMP ⇌ 5-Formamido-1-(5-phospho-D-ribosyl)imidazole-4-carboxamide  (cytosol)
   Genes: WP_032381725.1

6. Phosphoribosylglycinamide formyltransferase, EC 2.1.2.2
   10-Formyltetrahydrofolate + N1-(5-Phospho-D-ribosyl)glycinamide ⇌ N2-Formyl-N1-(5-phospho-D-ribosyl)glycinamide + H+ + 5,6,7,8-Tetrahydrofolate  (cytosol)
   Genes: WP_032364999.1 or WP_032371247.1

7. Phosphoribosylformylglycinamidine synthase, EC 6.3.5.3
   ATP + N2-Formyl-N1-(5-phospho-D-ribosyl)glycinamide + L-Glutamine + H2O → ADP + 2-(Formamido)-N1-(5-phospho-D-ribosyl)acetamidine + L-Glutamate + H+ + Phosphate  (cytosol)
   Genes: purQ [WP_027495839_1] and purL [WP_032367486_1]

8. Phosphoribosylaminoimidazole synthase, EC 6.3.3.1
   ATP + 2-(Formamido)-N1-(5-phospho-D-ribosyl)acetamidine → ADP + 5-amino-1-(5-phospho-D-ribosyl)imidazole + 2 H+ + Phosphate  (cytosol)
   Genes: WP_027495851.1

9. Aspartate carbamoyltransferase, EC 2.1.3.2
   L-Aspartate + Carbamoyl phosphate → N-Carbamoyl-L-aspartate + H+ + Phosphate  (cytosol)
   Genes: WP_032382085.1

10. Dihydroorotase, EC 3.5.2.3
   (S)-Dihydroorotate + H2O ⇌ N-Carbamoyl-L-aspartate + H+  (cytosol)
   Genes: WP_032382084.1

11. CTP synthase (glutamine), EC 6.3.4.2
   ATP + L-Glutamine + H2O + UTP → ADP + CTP + L-Glutamate + 2 H+ + Phosphate  (cytosol)
   Genes: WP_032384281.1

12. Dihydoorotic acid dehydrogenase (quinone8)
   (S)-Dihydroorotate + Ubiquinone-8 → Orotate + Ubiquinol-8  (cytosol)
   Genes: WP_032382135.1

13. Orotate phosphoribosyltransferase, EC 2.4.2.10
   Orotidine 5'-phosphate + Diphosphate ⇌ Orotate + 5-Phospho-alpha-D-ribose 1-diphosphate  (cytosol)
   Genes: WP_027494314.1

14. Glutamine phosphoribosyldiphosphate amidotransferase, EC 2.4.2.14
   L-Glutamine + H2O + 5-Phospho-alpha-D-ribose 1-diphosphate → L-Glutamate + Diphosphate + 5-Phospho-beta-D-ribosylamine  (cytosol)
   Genes: purF [WP_032367510_1] or WP_032382841.1

15. Phosphoribosylglycinamide synthase, EC 6.3.4.13
   ATP + Glycine + 5-Phospho-beta-D-ribosylamine ⇌ ADP + N1-(5-Phospho-D-ribosyl)glycinamide + H+ + Phosphate  (cytosol)
   Genes: WP_032381610.1

16. GAR transformylase-T, EC 2.1.2.-
   ATP + Formate + N1-(5-Phospho-D-ribosyl)glycinamide → ADP + N2-Formyl-N1-(5-phospho-D-ribosyl)glycinamide + H+ + Phosphate  (cytosol)
   Genes: WP_032382210.1

17. Dihydroorotic acid (menaquinone-8)
   (S)-Dihydroorotate + Menaquinone 8 → Menaquinol 8 + Orotate  (cytosol)
   Genes: WP_032382135.1

18. IMP dehydrogenase, EC 1.1.1.205
   H2O + IMP + NAD+ → H+ + NADH + Xanthosine 5'-phosphate  (cytosol)
   Genes: J2S65_RS14040 [WP_027496367_1] and guaB1 [WP_027497156_1] and WP_045842101.1

19. GMP synthase, EC 6.3.5.2
   ATP + Ammonium + Xanthosine 5'-phosphate → AMP + GMP + 2 H+ + Diphosphate  (cytosol)
   Genes: WP_032382432.1

20. GMP synthase, EC 6.3.5.2
   ATP + L-Glutamine + H2O + Xanthosine 5'-phosphate → AMP + L-Glutamate + GMP + 2 H+ + Diphosphate  (cytosol)
   Genes: WP_032382432.1 or WP_032383658.1

21. Orotidine-5'-phosphate decarboxylase, EC 4.1.1.23
   H+ + Orotidine 5'-phosphate → CO2 + UMP  (cytosol)
   Genes: WP_032382081.1

22. Phosphoribosylaminoimidazolesuccinocarboxamide synthase, EC 6.3.2.6
   5-amino-1-(5-phospho-D-ribosyl)imidazole-4-carboxylate + L-Aspartate + ATP → (S)-2-[5-Amino-1-(5-phospho-D-ribosyl)imidazole-4-carboxamido]succinate + ADP + H+ + Phosphate  (cytosol)
   Genes: WP_032381800.1